AGORA 1.03 Enterococcus faecalis TX2134: genome-scale metabolic model of Enterococcus faecalis TX2134
AGORA reconstructs the metabolism of human gut microbes semi-automatically (Magnusdottir et al. 2017, PMID 27893703).

The model has 1108 reactions, 978 metabolites and 759 genes. Metabolites by compartment: cytosol 839, extracellular space 139.

Subsystems (reactions, genes):
- Transport, extracellular: 151, 175
- Exchange/demand reaction: 147, 130
- Glycerophospholipid metabolism: 142, 22
- Fatty acid synthesis: 106, 8
- Nucleotide interconversion: 68, 35
- Cell wall biosynthesis: 55, 31
- Glycolysis/gluconeogenesis: 30, 36
- Pyrimidine synthesis: 25, 19
- Pentose phosphate pathway: 25, 21
- Purine catabolism: 19, 14
- Folate metabolism: 19, 11
- Peptide metabolism: 18, 3
- Valine, leucine, and isoleucine metabolism: 16, 7
- Pyruvate metabolism: 16, 21
- Aminosugar metabolism: 13, 20
- Glycine, serine, alanine, and threonine metabolism: 13, 12
- Arginine and proline metabolism: 12, 21
- Methionine and cysteine metabolism: 12, 15
- Starch and sucrose metabolism: 12, 11
- Purine synthesis: 11, 13
- Fructose and mannose metabolism: 11, 10
- NAD metabolism: 11, 8
- CoA synthesis: 10, 11
- Phenylalanine metabolism: 10, 10
- Pentose and glucuronate interconversions: 8, 11
- Lysine metabolism: 8, 6
- Reactions with no subsystem: 8, 15
- Pyrimidine catabolism: 8, 8
- Ubiquinone and other terpenoid-quinone biosynthesis: 7, 7
- Thiamine metabolism: 7, 8
- Alanine and aspartate metabolism: 6, 10
- Galactose metabolism: 6, 8
- Glutamate metabolism: 6, 5
- Terpenoid backbone biosynthesis: 5, 5
- Squalene and cholesterol synthesis: 5, 5
- Vitamin B6 metabolism: 4, 3
- Butanoate metabolism: 4, 3
- Nucleotide salvage pathway: 4, 3
- Glutathione metabolism: 4, 5
- Citric acid cycle: 4, 6
- Cholesterol metabolism: 4, 4
- Vitamin B2 metabolism: 4, 3
- Plant polysaccharide degradation: 4, 1
- Fatty acid oxidation: 3, 5
- Urea cycle: 3, 4
- Vitamin B12 metabolism: 3, 1
- Inositol phosphate metabolism: 3, 1
- Propanoate metabolism: 3, 3
- Glyoxylate and dicarboxylate metabolism: 3, 2
- ROS detoxification: 3, 4
- Benzoate degradation: 2, 2
- Biotin metabolism: 2, 3
- Heme synthesis: 2, 2
- Nucleotide sugar metabolism: 2, 2
- Unassigned: 2, 5
- Tyrosine metabolism: 2, 1
- Others: 2, 1
- Aminobenzoate degradation: 1, 1
- Tropane, piperidine and pyridine alkaloid biosynthesis: 1, 0
- Tryptophan metabolism: 1, 0
- Ascorbate and aldarate metabolism: 1, 2
- beta-Alanine metabolism: 1, 1
- Nitrogen metabolism: 1, 0
- tRNA Charging: 1, 1
- Tetrahydrobiopterin metabolism: 1, 1
- Miscellaneous: 1, 0
- Biosynthesis of siderophore group nonribosomal peptides: 1, 1
- Oxidative phosphorylation: 1, 1
- Lipoate metabolism: 1, 3
- Selenoamino acid metabolism: 1, 1
- Lipopolysaccharide biosynthesis: 1, 1
- Sulfur metabolism: 1, 2

Biomass reaction biomass525: 0.0078094 acyl carrier protein + 0.092476 Peptidoglycan polymer (n subunits) + 0.50006 L-alanine + 0.0078094 S-Adenosyl-L-methionine + 0.28827 L-argininium(1+) + 0.23468 L-asparagine + 0.23468 L-aspartate(1-) + 40.1701 ATP + 0.0078094 calcium(2+) + 0.0078094 Chloride + 0.0078094 Coenzyme A + 0.0078094 Co2+ + 0.12988 CTP + 0.0078094 Cu2+ + 0.08898 L-cysteine + 0.011747 dATP + 0.011747 dCTP + 0.011747 dGTP + DNA replication + 0.011747 dTTP + 0.0078094 Flavin adenine dinucleotide oxidized + 0.0078094 Fe2+ + 0.0078094 Fe3+ + 0.25601 L-glutamine + 0.25601 L-glutamate(1-) + 0.5958 Glycine + 0.2091 GTP + 34.7965 Water + 0.092623 L-histidine + 0.28255 L-isoleucine + 0.0078094 potassium + 0.43866 L-leucine + 0.33355 L-lysinium(1+) + 0.14934 L-methionine + 0.0078094 magnesium + 0.0078094 Mn2+ + 0.0078094 Nicotinamide adenine dinucleotide + 0.0078094 Nicotinamide adenine dinucleotide phosphate + 0.18056 L-phenylalanine + 0.21543 L-proline + Protein biosynthesis + 0.0078094 Pyridoxal 5-phosphate + 0.0078094 Riboflavin + RNA transcription + 0.2097 L-serine + 0.0078094 sulfate + 0.24665 L-threonine + 0.055157 L-tryptophan + 0.13425 L-tyrosine + 0.092476 Undecaprenyl diphosphate + 0.14027 UTP + 0.4116 L-valine + 0.0078094 Zinc => 0.092476 Peptidoglycan polymer (n-1 subunits) + 40 ADP + 0.0078094 apoprotein + Produced biomass + 40 proton + 39.9922 hydrogenphosphate + 0.6024 Diphosphate